# Cardiolipin Biosynthesis CL(20:3(11Z,14Z,17Z)/18:0/22:6(4Z,7Z,10Z,13Z,16Z,19Z)/20:5(5Z,8Z,11Z,14Z,17Z)) (SMP0238532)

Organism: Homo sapiens
Category: Metabolite Pathway / Metabolic

## Summary
Cardiolipin (CL) is an important component of the inner mitochondrial membrane where it constitutes about 20% of the total lipid composition. It is essential for the optimal function of numerous enzymes that are involved in mitochondrial energy metabolism (Wikipedia). Cardiolipin biosynthesis occurs mainly in the mitochondria, but there also exists an alternative synthesis route for CDP-diacylglycerol that takes place in the endoplasmic reticulum. This second route may supplement this pathway. All membrane-localized enzymes are coloured dark green in the image. First, dihydroxyacetone phosphate (or glycerone phosphate) from glycolysis is used by the cytosolic enzyme glycerol-3-phosphate dehydrogenase [NAD(+)] to synthesize sn-glycerol 3-phosphate. Second, the mitochondrial outer membrane enzyme glycerol-3-phosphate acyltransferase esterifies an acyl-group to the sn-1 position of sn-glycerol 3-phosphate to form 1-acyl-sn-glycerol 3-phosphate (lysophosphatidic acid or LPA). Third, the enzyme 1-acyl-sn-glycerol-3-phosphate acyltransferase converts LPA into phosphatidic acid (PA or 1,2-diacyl-sn-glycerol 3-phosphate) by esterifying an acyl-group to the sn-2 position of the glycerol backbone. PA is then transferred to the inner mitochondrial membrane to continue cardiolipin synthesis. Fourth, magnesium-dependent phosphatidate cytidylyltransferase catalyzes the conversion of PA into CDP-diacylglycerol. Fifth, CDP-diacylglycerol--glycerol-3-phosphate 3-phosphatidyltransferase synthesizes phosphatidylglycerophosphate (PGP). Sixth, phosphatidylglycerophosphatase and protein-tyrosine phosphatase dephosphorylates PGP to form phosphatidylglycerol (PG). Last, cardiolipin synthase catalyzes the synthesis of cardiolipin by transferring a phosphatidyl group from a second CDP-diacylglycerol to PG. It requires a divalent metal cation cofactor.

## Reactions among these elements
1. Dihydroxyacetone phosphate + NADH => Glycerol 3-phosphate + NAD; catalysed by Glycerol-3-phosphate dehydrogenase [NAD(+)], cytoplasmic (GPD1)

## Proteins
Glycerol-3-phosphate dehydrogenase [NAD(+)], cytoplasmic (GPD1, P21695); 1-Acyl-sn-glycerol-3-phosphate acyltransferase epsilon (AGPAT5, Q9NUQ2); Phosphatidate cytidylyltransferase 2 (CDS2, O95674); CDP-diacylglycerol--glycerol-3-phosphate 3-phosphatidyltransferase, mitochondrial (PGS1, Q32NB8); Phosphatidylglycerophosphatase and protein-tyrosine phosphatase 1 (PTPMT1, Q8WUK0); Cardiolipin synthase (CRLS1, Q9UJA2); Glycerol-3-phosphate acyltransferase

## Genes in the diagram
GPAM

## Metabolites
Coenzyme A; Cytidine monophosphate; Cytidine triphosphate; Dihydroxyacetone phosphate; Eicosatrienoyl-CoA; Glycerol 3-phosphate; Hydrogen Ion; NAD; NADH; PG(16:0/16:0); Phosphate; Pyrophosphate; Stearoyl-CoA; Water

## References
PMID 16678169, PMID 21173190, PMID 22409430, PMID 18238778, PMID 24549054, PMID 7772607, PMID 14702039, PMID 17974005